# Pantothenate and CoA biosynthesis - Pectobacterium carotovorum subsp. carotovorum PC1
KEGG pathway pct00770
Organism: Pectobacterium carotovorum subsp. carotovorum PC1 (Prokaryotes > Bacteria > Enterobacteria > Pectobacterium)
The steps and any description are KEGG's general ones. This genome's genes are matched to them by orthology.
Class: Metabolism > Metabolism of cofactors and vitamins

Pantothenate biosynthesis, valine/L-aspartate => pantothenate (module M00119, complete in this genome):
Step 1: L-Valine <=> 3-Methyl-2-oxobutanoic acid. L-Valine + 2-Oxoglutarate <=> 3-Methyl-2-oxobutanoic acid + L-Glutamate (R01214, EC 2.6.1.42). Catalysed by branched-chain amino acid aminotransferase: PC1_2699, PC1_4030.
Step 2: 3-Methyl-2-oxobutanoic acid => 2-Dehydropantoate. 5,10-Methylenetetrahydrofolate + 3-Methyl-2-oxobutanoic acid + H2O <=> Tetrahydrofolate + 2-Dehydropantoate (R01226, EC 2.1.2.11). Catalysed by 3-methyl-2-oxobutanoate hydroxymethyltransferase: PC1_3118.
Step 3: 2-Dehydropantoate <=> (R)-Pantoate. (R)-Pantoate + NADP+ <=> 2-Dehydropantoate + NADPH + H+ (R02472, EC 1.1.1.169). Catalysed by 2-dehydropantoate 2-reductase: PC1_1035, PC1_1469.
Step 4: New starting compound: L-Aspartate => beta-Alanine. L-Aspartate <=> beta-Alanine + CO2 (R00489, EC 4.1.1.11). Catalysed by aspartate 1-decarboxylase: PC1_3120.
Step 5: (R)-Pantoate + beta-Alanine => Pantothenate. ATP + (R)-Pantoate + beta-Alanine <=> AMP + Diphosphate + Pantothenate (R02473, EC 6.3.2.1). Catalysed by pantoate--beta-alanine ligase: PC1_3119.

Coenzyme A biosynthesis, pantothenate => CoA (module M00120, complete in this genome):
Step 1: Pantothenate => D-4'-Phosphopantothenate. ATP + Pantothenate <=> ADP + D-4'-Phosphopantothenate (R03018, EC 2.7.1.33). Catalysed by type I pantothenate kinase: PC1_0196.
Step 2: D-4'-Phosphopantothenate => (R)-4'-Phosphopantothenoyl-L-cysteine. CTP + D-4'-Phosphopantothenate + L-Cysteine <=> CMP + Diphosphate + (R)-4'-Phosphopantothenoyl-L-cysteine (R04231, EC 6.3.2.5). Catalysed by phosphopantothenoylcysteine decarboxylase / phosphopantothenate---cysteine ligase: PC1_4101.
Step 3: (R)-4'-Phosphopantothenoyl-L-cysteine => Pantetheine 4'-phosphate. (R)-4'-Phosphopantothenoyl-L-cysteine <=> Pantetheine 4'-phosphate + CO2 (R03269, EC 4.1.1.36). Catalysed by phosphopantothenoylcysteine decarboxylase / phosphopantothenate---cysteine ligase: PC1_4101.
Step 4: Pantetheine 4'-phosphate <=> Dephospho-CoA. ATP + Pantetheine 4'-phosphate <=> Diphosphate + Dephospho-CoA (R03035, EC 2.7.7.3). Catalysed by pantetheine-phosphate adenylyltransferase: PC1_4095.
Step 5: Dephospho-CoA => CoA. ATP + Dephospho-CoA <=> ADP + CoA (R00130, EC 2.7.1.24). Catalysed by dephospho-CoA kinase: PC1_3579.

Further reactions:
Pantetheine 4'-phosphate <=> Dephospho-CoA. Dephospho-CoA + H2O <=> Pantetheine 4'-phosphate + AMP (R03036, EC 3.6.1.9). Catalysed by nucleoside triphosphate diphosphatase: PC1_3388.
CoA + Apo-[acyl-carrier protein] => Acyl-carrier protein + Adenosine 3',5'-bisphosphate. CoA + Apo-[acyl-carrier protein] <=> Adenosine 3',5'-bisphosphate + Acyl-carrier protein (R01625, EC 2.7.8.7). Catalysed by holo-[acyl-carrier protein] synthase: PC1_3067.
Acyl-carrier protein => Pantetheine 4'-phosphate + Apo-[acyl-carrier protein]. Acyl-carrier protein + H2O <=> Pantetheine 4'-phosphate + Apo-[acyl-carrier protein] (R01623, EC 3.1.4.14). Catalysed by acyl carrier protein phosphodiesterase: PC1_1017.
Pyruvate => (S)-2-Acetolactate. (S)-2-Acetolactate + CO2 <=> 2 Pyruvate (R00226, EC 2.2.1.6). Catalysed by acetolactate synthase I/II/III large subunit: PC1_4032, PC1_0619, PC1_3605, PC1_3624; acetolactate synthase I/III small subunit: PC1_3604, PC1_3625; acetolactate synthase II small subunit: PC1_4031.
(S)-2-Acetolactate => (R)-2,3-Dihydroxy-3-methylbutanoate. (R)-2,3-Dihydroxy-3-methylbutanoate + NADP+ <=> (S)-2-Acetolactate + NADPH + H+ (R04439, EC 1.1.1.86). Catalysed by ketol-acid reductoisomerase: PC1_4021.
(R)-2,3-Dihydroxy-3-methylbutanoate => 3-Methyl-2-oxobutanoic acid. (R)-2,3-Dihydroxy-3-methylbutanoate <=> 3-Methyl-2-oxobutanoic acid + H2O (R04441, EC 4.2.1.9). Catalysed by dihydroxy-acid dehydratase: PC1_4029.
Pantetheine => Pantetheine 4'-phosphate. ATP + Pantetheine <=> ADP + Pantetheine 4'-phosphate (R02971, EC 2.7.1.33). Catalysed by type I pantothenate kinase: PC1_0196.
N-((R)-Pantothenoyl)-L-cysteine => (R)-4'-Phosphopantothenoyl-L-cysteine. ATP + N-((R)-Pantothenoyl)-L-cysteine <=> ADP + (R)-4'-Phosphopantothenoyl-L-cysteine (R04391, EC 2.7.1.33). Catalysed by type I pantothenate kinase: PC1_0196.

Modules complete in this genome:
Valine/isoleucine biosynthesis, pyruvate => valine / 2-oxobutanoate => isoleucine (M00019)
Pantothenate biosynthesis, valine/L-aspartate => pantothenate (M00119)
Coenzyme A biosynthesis, pantothenate => CoA (M00120)
